iaz_sbml3 (SystemsBioinformatics/cbmpy): Reactions with no subsystem
Organism: Saccharomyces cerevisiae S288C
46 reactions and 45 genes.

reaction | equation | compartment | EC | gene rule | PMID
acetyl CoA carboxylase reversible reaction | Acetyl CoA + ATP + Bicarbonate ⇌ ADP + H + Malonyl CoA + Phosphate | cytosol | - | ACC1 | -
trans aconitate 3 methyltransferase | trans Aconitate + S Adenosyl L methionine → E 3 carboxyl 2 pentenedioate 5 methyl ester + S Adenosyl L homocysteine | cytosol | - | TMT1 | -
ornithine carbamoyltransferase irreversible | Carbamoyl phosphate + Ornithine → L Citrulline + H + Phosphate | cytosol | - | ARG3 | -
ring chitin synthase | UDP N acetyl D galactosamine → Ring Chitin monomer + H + UDP | cytosol | - | CHS3 | -
hypothetical phospholipid synthaase 4 | phosphatidylethanolamine yeast specific → Pohsopholipid hypothetical compound | cytosol | - | - | -
biomass_core | 1.1348 1 3 beta D Glucan + 1.1348 1 6 beta D Glucan + 0.4588 L Alanyl tRNA Ala + 0.046 AMP + 0.1607 L Arginyl tRNA Arg + 0.1017 L Asparaginyl tRNA Asn + 0.2975 L Aspartyl tRNA Asp + 59.276 ATP + 0.0447 CMP + 0.0066 L Cysteinyl tRNA Cys + 0.0036 dAMP + 0.0024 dCMP + 0.0024 dGMP + 0.0036 dTMP + 0.0007 Sterol hypothetical compound + 0.1054 L Glutaminyl tRNA Gln + 0.3018 L Glutamyl tRNA Glu + 0.2904 Glycyl tRNA Gly + 0.5185 glycogen + 0.046 GMP + 59.276 H2O + 0.0663 L Histidyl tRNA His + 0.1927 L Isoleucyl tRNA Ile + 0.2964 L Leucyl tRNA Leu + 0.2862 L Lysine tRNA Lys + 0.8079 Mannan + 0.0507 L Methionyl tRNA Met + 6e-06 Phosphatidate yeast specific + 6e-05 Pohsopholipid hypothetical compound + 4.5e-05 phosphatidylethanolamine yeast specific + 0.1339 L Phenylalanyl tRNA Phe + 0.1647 L Prolyl tRNA Pro + 1.7e-05 phosphatidylserine yeast specific + 5.3e-05 phosphatidyl 1D myo inositol yeast specific + 0.00099 Riboflavin + 0.1854 L Seryl tRNA Ser + 0.02 Sulfate + 0.1914 L Threonyl tRNA Thr + 6.6e-05 triglyceride yeast specific + 0.0284 L Tryptophanyl tRNA Trp + 0.102 L Tyrosyl tRNA Tyr + 0.0599 UMP + 0.2646 L Valyl tRNA Val + 0.0015 zymosterol → 59.276 ADP + 58.7 H + 59.305 Phosphate + 0.4588 tRNA Ala + 0.1607 tRNA Arg + 0.1017 tRNA Asn + 0.2975 tRNA Asp + 0.0066 tRNA Cys + 0.1054 tRNA Gln + 0.3018 tRNA Glu + 0.2904 tRNA Gly + 0.0663 tRNA His + 0.1927 tRNA Ile + 0.2964 tRNA Leu + 0.2862 tRNA Lys + 0.0507 tRNA Met + 0.1339 tRNA Phe + 0.1647 tRNA Pro + 0.1854 tRNA Ser + 0.1914 tRNA Thr + 0.0284 tRNA Trp + 0.102 tRNA Tyr + 0.2646 tRNA Val | cytosol | - | - | -
biomass_wildType | 1.1348 1 3 beta D Glucan + 1.1348 1 6 beta D Glucan + 0.4588 L Alanyl tRNA Ala + 0.046 AMP + 0.1607 L Arginyl tRNA Arg + 0.1017 L Asparaginyl tRNA Asn + 0.2975 L Aspartyl tRNA Asp + 59.276 ATP + 0.0447 CMP + 0.0066 L Cysteinyl tRNA Cys + 0.0036 dAMP + 0.0024 dCMP + 0.0024 dGMP + 0.0036 dTMP + 0.0007 Sterol hypothetical compound + 0.1054 L Glutaminyl tRNA Gln + 0.3018 L Glutamyl tRNA Glu + 0.2904 Glycyl tRNA Gly + 0.5185 glycogen + 0.046 GMP + 59.276 H2O + 0.0663 L Histidyl tRNA His + 0.1927 L Isoleucyl tRNA Ile + 0.2964 L Leucyl tRNA Leu + 0.2862 L Lysine tRNA Lys + 0.8079 Mannan + 0.0507 L Methionyl tRNA Met + 6e-06 Phosphatidate yeast specific + 6e-05 Pohsopholipid hypothetical compound + 4.5e-05 phosphatidylethanolamine yeast specific + 0.1339 L Phenylalanyl tRNA Phe + 0.1647 L Prolyl tRNA Pro + 1.7e-05 phosphatidylserine yeast specific + 5.3e-05 phosphatidyl 1D myo inositol yeast specific + 0.00099 Riboflavin + 0.1854 L Seryl tRNA Ser + 0.02 Sulfate + 0.1914 L Threonyl tRNA Thr + 0.0234 Trehalose + 6.6e-05 triglyceride yeast specific + 0.0284 L Tryptophanyl tRNA Trp + 0.102 L Tyrosyl tRNA Tyr + 0.0599 UMP + 0.2646 L Valyl tRNA Val + 0.0015 zymosterol → 59.276 ADP + 58.7 H + 59.305 Phosphate + 0.4588 tRNA Ala + 0.1607 tRNA Arg + 0.1017 tRNA Asn + 0.2975 tRNA Asp + 0.0066 tRNA Cys + 0.1054 tRNA Gln + 0.3018 tRNA Glu + 0.2904 tRNA Gly + 0.0663 tRNA His + 0.1927 tRNA Ile + 0.2964 tRNA Leu + 0.2862 tRNA Lys + 0.0507 tRNA Met + 0.1339 tRNA Phe + 0.1647 tRNA Pro + 0.1854 tRNA Ser + 0.1914 tRNA Thr + 0.0284 tRNA Trp + 0.102 tRNA Tyr + 0.2646 tRNA Val | cytosol | - | - | -
pyruvate dehydrogenase dihydrolipoamide dehydrogenase | Dihydrolipoamide + NAD+ → H + Lipoamide + Nicotinamide adenine dinucleotide reduced | mitochondria | - | KGD1 and KGD2 and LPD1 | - Closed in the default model.
alcohol dehydrogenase forward rxn ethanol acetaldehyde | Ethanol + NAD+ → Acetaldehyde + H + Nicotinamide adenine dinucleotide reduced | cytosol | - | ADH2 | - Closed in the default model.
shikimate dehydrogenase | 3 Dehydroshikimate + H + Nicotinamide adenine dinucleotide phosphate reduced → NADP+ + Shikimate | cytosol | - | ARO1 | -
aldehyde dehydrogenase phenylacetaldehyde NAD | H2O + NAD+ + Phenylacetaldehyde → 2 H + Nicotinamide adenine dinucleotide reduced + Phenylacetic acid | cytosol | - | ALD2 or ALD3 | -
Ceramide 2 synthase 24C | Ceramide 1 Sphinganinen C240 + H + Nicotinamide adenine dinucleotide phosphate reduced + O2 → Ceramide 2 Sphinganinen C240OH + H2O + NADP+ | cytosol | - | SCS7 | -
Ceramide 2 synthase 26C | Ceramide 1 Sphinganinen C260 + H + Nicotinamide adenine dinucleotide phosphate reduced + O2 → Ceramide 2 Sphinganinen C260OH + H2O + NADP+ | cytosol | - | SCS7 | -
glutathione oxidoreductase | Oxidized glutathione + H + Nicotinamide adenine dinucleotide phosphate reduced → 2 Reduced glutathione + NADP+ | cytosol | - | (GLR1 and GRX2) or (GLR1 and GRX1) or (GLR1 and GRX3) or (GLR1 and GRX4) | -
nicotinamidase reversible | H2O + Nicotinamide ⇌ Nicotinate + Ammonium | cytosol | - | PNC1 | -
dihydrofolate reductase irreversible | 7 8 Dihydrofolate + H + Nicotinamide adenine dinucleotide phosphate reduced → NADP+ + 5 6 7 8 Tetrahydrofolate | cytosol | - | DFR1 | -
5 6 7 8 tetrahydrofolate NADplus oxidoreductase | 5 6 7 8 Tetrahydrofolate + 2 NAD+ ⇌ Folc acid c + 2 Nicotinamide adenine dinucleotide reduced + 2 H | cytosol | - | DFR1 | -
fatty acyl ACP hydrolase | H2O + cis tetradec 7 enoyl acyl carrier protein n C141 ⇌ acyl carrier protein + H + tetradecenoate n C141 | cytosol | - | FAS1 and FAS2 | -
fatty acyl ACP hydrolase | H2O + Myristoyl ACP n C140ACP ⇌ acyl carrier protein + H + tetradecanoate n C140 | cytosol | - | FAS1 and FAS2 | -
L glutamate 5 semialdehyde dehydratase reversible | L Glutamate 5 semialdehyde ⇌ 1 Pyrroline 5 carboxylate + H + H2O | cytosol | - | - | -
homoserine dehydrogenase NADP irreversible | L Aspartate 4 semialdehyde + H + Nicotinamide adenine dinucleotide phosphate reduced → L Homoserine + NADP+ | cytosol | - | HOM6 | -
elmitaldehyde NADplus oxidoreductase | Hexadecanal + NAD+ + H2O ⇌ Hexadecanoate n C160 + Nicotinamide adenine dinucleotide reduced + H | cytosol | - | ALD2 or ALD3 or ALD4 or ALD5 or ALD6 | -
ADP ribose 2 3 cyclic phosphodiesterase | 2 3 Cyclic AMP + H + H2O → Adenosine 2 phosphate | cytosol | - | CPD1 | -
birth scar chitin synthase | UDP N acetyl D galactosamine → Birth Scar Chitin monomer + H + UDP | cytosol | - | CHS1 | -
glutamate dehydrogenase NADP | 2 Oxoglutarate + H + Nicotinamide adenine dinucleotide phosphate reduced + Ammonium → L Glutamate + H2O + NADP+ | cytosol | - | GDH1 or GDH3 | -
Ceramide 1 hydroxylase 26C | Ceramide 1 Sphinganinen C260 + H + Nicotinamide adenine dinucleotide phosphate reduced + O2 → Ceramide 2 Phytosphingosinen C260 + H2O + NADP+ | cytosol | - | SUR2 | -
Ceramide 1 hydroxylase 24C | Ceramide 1 Sphinganinen C240 + H + Nicotinamide adenine dinucleotide phosphate reduced + O2 → Ceramide 2 Phytosphingosinen C240 + H2O + NADP+ | cytosol | - | SUR2 | -
hydrogen peroxide reductase thioredoxin mitochondrial | Hydrogen peroxide + Reduced thioredoxin ⇌ 2 H2O + Oxidized thioredoxin | mitochondria | 1.11.1.15, 1.11.1.16 | PRX1 and TRX3 | -
hydrogen peroxide reductase thioredoxin peroxisomal | Hydrogen peroxide + Reduced thioredoxin ⇌ 2 H2O + Oxidized thioredoxin | peroxisome | 1.11.1.15, 1.11.1.16 | (AHP1 and TRX1) or (AHP1 and TRX2) | -
septum chitin synthase | UDP N acetyl D galactosamine → Primary Septum Chitin monomer + H + UDP | cytosol | - | CHS2 | -
Ureidoglycolate hydrolase | 2 H + H2O + Ureidoglycolate ⇌ CO2 + Glyoxylate + 2 Ammonium | cytosol | - | DAL3 | -
hypothetical sterol synthaase 2 | Ergosta 5 7 22 24 28 tetraen 3beta ol → Sterol hypothetical compound | cytosol | - | - | -
hypothetical sterol synthaase 1 | Ergosterol → Sterol hypothetical compound | cytosol | - | - | -
glycinamide ribonucleotide transformylase | Formate + ATP + N1 5 Phospho D ribosyl glycinamide → ADP + Phosphate + N2 Formyl N1 5 phospho D ribosyl glycinamide | cytosol | - | ADE2 | -
Ap4A hydrolase reversible | P1 P4 Bis 5 adenosyl tetraphosphate + H2O ⇌ 2 ADP + 2 H | cytosol | - | HNT2 | -
dethiobiotin synthase | ATP + CO2 + 7 8 Diaminononanoate ⇌ ADP + Dethiobiotin + 3 H + Phosphate | cytosol | - | BIO4 | -
Thioredoxin nuclear irreversible | Hydrogen peroxide + Reduced thioredoxin → 2 H2O + Oxidized thioredoxin | nucleus | 1.11.1.15, 1.11.1.16 | (DOT5 and TRX1) or (DOT5 and TRX2) | -
3 phosphoshikimate 1 carboxyvinyltransferase irreversible | Phosphoenolpyruvate + Shikimate 5 phosphate → 5 O 1 Carboxyvinyl 3 phosphoshikimate + Phosphate | cytosol | - | ARO1 | -
hypothetical phospholipid synthaase 3 | Phosphatidyl N dimethylethanolamine → Pohsopholipid hypothetical compound | cytosol | - | - | -
hypothetical phospholipid synthaase 2 | Phosphatidyl N methylethanolamine yeast specific → Pohsopholipid hypothetical compound | cytosol | - | - | -
hypothetical phospholipid synthaase 1 | Phosphatidylcholine yeast specific → Pohsopholipid hypothetical compound | cytosol | - | - | -
1 5 phosphoribosyl 5 5 phosphoribosylamino methylideneamino imidazole 4 carboxamide isomerase irreversible | 1 5 Phosphoribosyl 5 5 phosphoribosylamino methylideneaminoimidazole 4 carboxamide → 5 5 phospho 1 deoxyribulos 1 ylamino methylideneamino 1 5 phosphoribosyl imidazole 4 carboxamide | cytosol | - | HIS6 | -
nicotinate nucleotide adenylyltransferase | ATP + H + Nicotinate D ribonucleotide → Deamino NAD + Diphosphate | cytosol | - | NMA1 | -
acetyl CoA C acetyltransferase | 2 Acetyl CoA → Acetoacetyl CoA + CoA | cytosol | - | ERG10 | -
allantoinase reversible reaction | Allantoin + H2O ⇌ Allantoate + H | cytosol | - | DAL1 | -
thiamine phosphate kinase | ATP + Thiamin monophosphate ⇌ ADP + Thiamine diphosphate | cytosol | - | - | -